1717.498 (emmamglass/PATHGENN): Metabolism of xenobiotics by cytochrome P450
Organism: Corynebacterium diphtheriae
20 reactions and 3 genes.
The model file names no subsystems; reactions are grouped by the subsystem or pathway that their identifiers have in BiGG, VMH, KEGG or MetaCyc, so a group may be only a fragment of its pathway.
The model names genes by KEGG entries, such as cde:CDHC02_2010. These are probably homologs, not this organism's own genes.

1. Trichloroethanol:NAD+ oxidoreductase, EC 1.1.1.1
   Chloral hydrate + NADH + H+ ⇌ Trichloroethanol + H2O + NAD  (cytosol)
   Genes: cde:CDHC02_2010 or nzo:SAMEA4504057_0298

2. glutathione-S-transferase, EC 2.5.1.18
   2,3-Epoxyaflatoxin B1 + GSH ⇌ Aflatoxin B1exo-8,9-epoxide-GSH  (cytosol)
   Genes: plu:plu2594

3. 1,1-Dichloroethylene-Epoxide:Glutathione S-(Chloroepoxyethyl)Transferase [2-(S-Glutathionyl)Acetyl-Chloride-Forming], EC 2.5.1.18
   2,2-Dichlorooxirane + GSH ⇌ 2-(S-Glutathionyl)acetyl chloride + H+ + Cl-  (cytosol)
   Genes: plu:plu2594

4. Trichloroethene:Glutathione S-(1,2-Dichlorovinyl)Transferase, EC 2.5.1.18
   TCE + GSH ⇌ DCVG + H+ + Cl-  (cytosol)
   Genes: plu:plu2594

5. 2-(S-Glutathionyl)Acetyl-Chloride:Glutathione 2-(S-Glutathionyl)Acetyltransferase, EC 2.5.1.18
   GSH + 2-(S-Glutathionyl)acetyl chloride ⇌ 2-(S-Glutathionyl)acetyl glutathione + H+ + Cl-  (cytosol)
   Genes: plu:plu2594

6. Chloroacetyl-Chloride:Glutathione S-Chloroacetyltransferase, EC 2.5.1.18
   Chloroacetyl chloride + GSH ⇌ S-(2-Chloroacetyl)glutathione + H+ + Cl-  (cytosol)
   Genes: plu:plu2594

7. 1-Nitro-5-Hydroxy-6-Glutathionyl-5,6-Dihydronaphthalene Glutathione-Lyase (Epoxide-Forming), EC 2.5.1.18
   1-Nitronaphthalene-5,6-oxide + GSH ⇌ 1-Nitro-5-hydroxy-6-glutathionyl-5,6-dihydronaphthalene  (cytosol)
   Genes: plu:plu2594

8. 1-Nitro-7-Hydroxy-8-Glutathionyl-7,8-Dihydronaphthalene Glutathione-Lyase (Epoxide-Forming), EC 2.5.1.18
   1-Nitronaphthalene-7,8-oxide + GSH ⇌ 1-Nitro-7-hydroxy-8-glutathionyl-7,8-dihydronaphthalene  (cytosol)
   Genes: plu:plu2594

9. 2,3-Dihydro-2-S-Glutathionyl-3-Hydroxy Bromobenzene Glutathione-Lyase (Epoxide-Forming), EC 2.5.1.18
   Bromobenzene-2,3-oxide + GSH ⇌ 2,3-Dihydro-2-S-glutathionyl-3-hydroxy bromobenzene  (cytosol)
   Genes: plu:plu2594

10. 7,8-dihydro-7-hydroxy-8-S-glutathionyl-benzo[a]pyrene hydrolase, EC 2.5.1.18
   Benzo[a]pyrene-cis-7,8-dihydrodiol + GSH ⇌ 7,8-Dihydro-7-hydroxy-8-S-glutathionyl-benzo[a]pyrene + H2O  (cytosol)
   Genes: plu:plu2594

11. (1S)-Hydroxy-(2S)-Glutathionyl-1,2-Dihydronaphthalene Glutathione-Lyase (Epoxide-Forming), EC 2.5.1.18
   (1S,2R)-Naphthalene epoxide + GSH ⇌ (1S)-Hydroxy-(2S)-glutathionyl-1,2-dihydronaphthalene  (cytosol)
   Genes: plu:plu2594

12. S-(2,2-Dichloro-1-Hydroxy)Ethyl-Glutathione 2,2-Dichloroacetaldehyde-Lyase (Glutathione-Forming), EC 2.5.1.18
   2,2-Dichloroacetaldehyde + GSH ⇌ S-(2,2-Dichloro-1-hydroxy)ethyl glutathione  (cytosol)
   Genes: plu:plu2594

13. 4,5-Dihydro-4-Hydroxy-5-S-Glutathionyl-Benzo[A]Pyrene Glutathione-Lyase (Epoxide-Forming), EC 2.5.1.18
   Benzo[a]pyrene-4,5-oxide + GSH ⇌ 4,5-Dihydro-4-hydroxy-5-S-glutathionyl-benzo[a]pyrene  (cytosol)
   Genes: plu:plu2594

14. 2-Bromoacetaldehyde:Glutathione S-(Formylmethyl)Transferase, EC 2.5.1.18
   2-Bromoacetaldehyde + GSH ⇌ HBr + S-(Formylmethyl)glutathione + H+  (cytosol)
   Genes: plu:plu2594

15. 1,2-Dibromoethane:Glutathione Ethylenetransferase, EC 2.5.1.18
   1,2-Dibromoethane + GSH ⇌ Glutathione episulfonium ion + H+ + 2 HBr  (cytosol)
   Genes: plu:plu2594

16. (1R)-Glutathionyl-(2R)-Hydroxy-1,2-Dihydronaphthalene Glutathione-Lyase (Epoxide-Forming), EC 2.5.1.18
   GSH + (1S,2R)-Naphthalene epoxide ⇌ (1R)-Glutathionyl-(2R)-hydroxy-1,2-dihydronaphthalene  (cytosol)
   Genes: plu:plu2594

17. 3,4-Dihydro-3-Hydroxy-4-S-Glutathionyl Bromobenzene Glutathione-Lyase (Epoxide-Forming), EC 2.5.1.18
   Bromobenzene-3,4-oxide + GSH ⇌ 3,4-Dihydro-3-hydroxy-4-S-glutathionyl bromobenzene  (cytosol)
   Genes: plu:plu2594

18. 1-Nitro-5-Glutathionyl-6-Hydroxy-5,6-Dihydronaphthalene Glutathione-Lyase (Epoxide-Forming), EC 2.5.1.18
   GSH + 1-Nitronaphthalene-5,6-oxide ⇌ 1-Nitro-5-glutathionyl-6-hydroxy-5,6-dihydronaphthalene  (cytosol)
   Genes: plu:plu2594

19. (1R)-Hydroxy-(2R)-Glutathionyl-1,2-Dihydronaphthalene Glutathione-Lyase (Epoxide-Forming), EC 2.5.1.18
   (1R,2S)-Naphthalene epoxide + GSH ⇌ (1R)-Hydroxy-(2R)-glutathionyl-1,2-dihydronaphthalene  (cytosol)
   Genes: plu:plu2594

20. 1-Nitro-7-Glutathionyl-8-Hydroxy-7,8-Dihydronaphthalene Glutathione-Lyase (Epoxide-Forming), EC 2.5.1.18
   GSH + 1-Nitronaphthalene-7,8-oxide ⇌ 1-Nitro-7-glutathionyl-8-hydroxy-7,8-dihydronaphthalene  (cytosol)
   Genes: plu:plu2594